Cardiolipin Biosynthesis CL(22:5(7Z,10Z,13Z,16Z,19Z)/16:0/20:3(11Z,14Z,17Z)/20:2(11Z,14Z)) (SMP0313683)

Organism: Mus musculus
Category: Metabolite Pathway / Metabolic

Summary:
Cardiolipin (CL) is an important component of the inner mitochondrial membrane where it constitutes about 20% of the total lipid composition. It is essential for the optimal function of numerous enzymes that are involved in mitochondrial energy metabolism (Wikipedia). Cardiolipin biosynthesis occurs mainly in the mitochondria, but there also exists an alternative synthesis route for CDP-diacylglycerol that takes place in the endoplasmic reticulum. This second route may supplement this pathway. All membrane-localized enzymes are coloured dark green in the image. First, dihydroxyacetone phosphate (or glycerone phosphate) from glycolysis is used by the cytosolic enzyme glycerol-3-phosphate dehydrogenase [NAD(+)] to synthesize sn-glycerol 3-phosphate. Second, the mitochondrial outer membrane enzyme glycerol-3-phosphate acyltransferase esterifies an acyl-group to the sn-1 position of sn-glycerol 3-phosphate to form 1-acyl-sn-glycerol 3-phosphate (lysophosphatidic acid or LPA). Third, the enzyme 1-acyl-sn-glycerol-3-phosphate acyltransferase converts LPA into phosphatidic acid (PA or 1,2-diacyl-sn-glycerol 3-phosphate) by esterifying an acyl-group to the sn-2 position of the glycerol backbone. PA is then transferred to the inner mitochondrial membrane to continue cardiolipin synthesis. Fourth, magnesium-dependent phosphatidate cytidylyltransferase catalyzes the conversion of PA into CDP-diacylglycerol. Fifth, CDP-diacylglycerol--glycerol-3-phosphate 3-phosphatidyltransferase synthesizes phosphatidylglycerophosphate (PGP). Sixth, phosphatidylglycerophosphatase and protein-tyrosine phosphatase dephosphorylates PGP to form phosphatidylglycerol (PG). Last, cardiolipin synthase catalyzes the synthesis of cardiolipin by transferring a phosphatidyl group from a second CDP-diacylglycerol to PG. It requires a divalent metal cation cofactor.

Reactions among these elements:
1. Cytidine triphosphate + PA(22:5(7Z,10Z,13Z,16Z,19Z)/16:0) => Pyrophosphate + CDP-DG(22:5(7Z,10Z,13Z,16Z,19Z)/16:0); catalyst: Phosphatidate cytidylyltransferase 2 (Cds2)
2. Dihydroxyacetone phosphate + NADH => Glycerol 3-phosphate + NAD; catalyst: Glycerol-3-phosphate dehydrogenase [NAD(+)], cytoplasmic (Gpd1)
3. CDP-DG(22:5(7Z,10Z,13Z,16Z,19Z)/16:0) + Glycerol 3-phosphate => PGP(22:5(7Z,10Z,13Z,16Z,19Z)/16:0) + Cytidine monophosphate; catalyst: CDP-diacylglycerol--glycerol-3-phosphate 3-phosphatidyltransferase, mitochondrial (Pgs1)
4. Clupanodonoyl-CoA + Glycerol 3-phosphate => Coenzyme A + LysoPA(22:5(7Z,10Z,13Z,16Z,19Z)/0:0); catalyst: Glycerol-3-phosphate acyltransferase (Gpam)

Proteins:
Glycerol-3-phosphate dehydrogenase [NAD(+)], cytoplasmic (Gpd1, P13707); Glycerol-3-phosphate dehydrogenase [NAD(+)], cytoplasmic (Gpd1, Q5DTS5); 1-Acyl-sn-glycerol-3-phosphate acyltransferase epsilon (Agpat5, Q9D1E8); 1-acyl-sn-glycerol-3-phosphate acyltransferase epsilon (Agpat5, Q8CGN6); Phosphatidate cytidylyltransferase 2 (Cds2, Q99L43); Phosphatidate cytidylyltransferase 2 (Cds2, Q6NSU1); CDP-diacylglycerol--glycerol-3-phosphate 3-phosphatidyltransferase, mitochondrial (Pgs1, Q8BHF7); CDP-diacylglycerol--glycerol-3-phosphate 3-phosphatidyltransferase, mitochondrial (Pgs1, Q8R4R7); Phosphatidylglycerophosphatase and protein-tyrosine phosphatase 1 (Ptpmt1, Q66GT5); Phosphatidylglycerophosphatase and protein-tyrosine phosphatase 1 (Ptpmt1, Q9D622); Glycerol-3-phosphate acyltransferase; Cardiolipin synthase

Genes in the diagram:
Gpam, Crls1

Metabolites:
CDP-DG(22:5(7Z,10Z,13Z,16Z,19Z)/16:0); Clupanodonoyl-CoA; Coenzyme A; Cytidine monophosphate; Cytidine triphosphate; Dihydroxyacetone phosphate; Glycerol 3-phosphate; Hydrogen Ion; LysoPA(22:5(7Z,10Z,13Z,16Z,19Z)/0:0); NAD; NADH; PA(22:5(7Z,10Z,13Z,16Z,19Z)/16:0); PG(16:0/16:0); PGP(22:5(7Z,10Z,13Z,16Z,19Z)/16:0); Phosphate; Pyrophosphate; Water

References:
PMID 3027100, PMID 3755721, PMID 3015943, PMID 1721057, PMID 16682971, PMID 16141072